UMP biosynthesis I in an organism or community that the file does not name
Subsystem of output_orthofinder_from_HS (PaulineGHG/aucomana), a genome-scale metabolic model of an organism or community that the file does not name. It holds 5 reactions and 8 genes.

- 2 ATP + hydrogencarbonate + L-glutamine + H2O => L-glutamate + carbamoyl phosphate + 2 ADP + phosphate + 2 H+ in the cytosol. carbamoyl-phosphate synthase, encoded by (LF82_0265) or (LF82_0266).
- L-aspartate + carbamoyl phosphate <=> H+ + phosphate + N-carbamoyl-L-aspartate in the cytosol. aspartate carbamoyltransferase, encoded by (LF82_1798) or (LF82_1791).
- (S)-dihydroorotate + H2O <=> H+ + N-carbamoyl-L-aspartate in the cytosol. dihydroorotase, homodimeric type, encoded by LF82_1792.
- orotidine 5'-phosphate + diphosphate <=> 5-phospho-α-D-ribose 1-diphosphate + orotate in the cytosol. orotate phosphoribosyltransferase, encoded by LF82_1794.
- H+ + orotidine 5'-phosphate => CO2 + UMP in the cytosol. orotidine 5'-phosphate decarboxylase, encoded by (LF82_1795) or (LF82_2375).